modelFixedFinal (cristalzucsd/RhodopseudomonasPalustris), a genome-scale metabolic model of an organism or community that the file does not name: subsystems with one or two reactions
The model file names no subsystems; reactions are grouped by the subsystem or pathway that their identifiers have in BiGG, VMH, KEGG or MetaCyc, so a group may be only a fragment of its pathway.

Amino acid metabolism: Lysine biosynthesis
1. 4-hydroxy-tetrahydrodipicolinate synthase
   L-Aspartate 4-semialdehyde + Pyruvate → H2O + H+ + (2S,4S)-4-Hydroxy-2,3,4,5-tetrahydrodipicolinate  (unknownCompartment4)
   Genes: RPE_RS15230
2. 4-hydroxy-tetrahydrodipicolinate reductase
   H+ + (2S,4S)-4-Hydroxy-2,3,4,5-tetrahydrodipicolinate + Nicotinamide adenine dinucleotide phosphate - reduced → H2O + 2,3,4,5-Tetrahydrodipicolinate + Nicotinamide adenine dinucleotide phosphate  (unknownCompartment4)
   Genes: RPE_RS01710

Photorespiration/Glyoxylate Degredation
1. Gylcine dehydrogenase (deamidating)
   H2O + Nicotinamide adenine dinucleotide + Glycine ⇌ Nicotinamide adenine dinucleotide - reduced + H+ + Glyoxylate + Ammonium  (unknownCompartment4)
   Genes: RPE_RS08020 and RPE_RS08025 and RPE_RS08030

Phylloquinone biosynthesis
1. 1,4-dihydroxy-2-napthoyl phytyltransferase
   1,4-Dihydroxy-2-naphthoate + Phytyl diphosphate + Nicotinamide adenine dinucleotide phosphate → CO2 + Diphosphate + Nicotinamide adenine dinucleotide phosphate - reduced + Demethylphylloquinone  (unknownCompartment4)
2. Demethylphylloquinone methyltransferase, EC 2.1.1.163
   S-Adenosyl-L-methionine + Demethylphylloquinone → S-Adenosyl-L-homocysteine + Phylloquinone + H+  (unknownCompartment4)
   Genes: RPE_RS02345

Glycolysis/Gluconeogensis/Butanoate metabolism
1. Acetolactate synthase (step 1)
   Pyruvate + H+ + Thiamine diphosphate → CO2 + 2-(alpha-Hydroxyethyl)thiamine diphosphate  (unknownCompartment4)
   Genes: RPE_RS10970 and RPE_RS10980

Amino acid metabolism: Alanine, Aspartate and Glutamate metabolism
1. Glutamate synthase (ferredoxin)
   2 H+ + L-Glutamine + 2 Reduced ferredoxin + 2-Oxoglutarate → 2 L-Glutamate + 2 Oxidized ferredoxin  (unknownCompartment4)
   Genes: RPE_RS00550
2. L-aspartate oxidase (oxaloacetate forming)
   Iminoaspartate + H2O + H+ → Oxaloacetate + Ammonium  (unknownCompartment4)
   Genes: RPE_RS21995

NAD Metabolism
1. Nicotinate-mononucleotide adenylyltransferase, EC 6.3.5.1
   H2O + Deamino-NAD+ + L-Glutamine + ATP → H+ + AMP + L-Glutamate + Diphosphate + Nicotinamide adenine dinucleotide  (unknownCompartment4)
   Genes: RPE_RS09985
2. 5'-nucleotidase, EC 3.1.3.-, 3.1.3.5
   H2O + Nicotinate D-ribonucleotide → Phosphate + Nicotinate D-ribonucleoside  (unknownCompartment4)
   Genes: RPE_RS05405 or RPE_RS13560

Inositol phosphate metabolism
1. 1D-myo-Inositol 3-phosphate phosphohydrolase, EC 3.1.3.25
   H2O + 1D-myo-Inositol 3-phosphate → Phosphate + Myo-Inositol  (unknownCompartment4)
   Genes: RPE_RS04425 or RPE_RS23575
2. Myo Inositol 1 phosphate synthase, EC 5.5.1.4
   D-Glucose 6-phosphate → 1D-myo-Inositol 1-phosphate  (unknownCompartment4)
   Genes: RPE_RS10750 or RPE_RS24890

CoA Biosynthesis
1. 4'-Phosphopantothenate:L-cysteine ligase, EC 6.3.2, 6.3.2.5
   D-4'-Phosphopantothenate + L-Cysteine + ATP → N-((R)-4-Phosphopantothenoyl)-L-cysteine + H+ + AMP + Diphosphate  (unknownCompartment4)
   Genes: RPE_RS02345

Alanine, aspartate and glutamate metabolism
1. Serine-pyruvate aminotransferase, EC 2.6.1.51
   Pyruvate + L-Serine ⇌ L-Alanine + Hydroxypyruvate  (unknownCompartment4)

Folate biosynthesis
1. Dihydroneopterin aldolase
   Dihydroneopterin → Glycolaldehyde + 2 Amino 4 hydroxy 6 hydroxymethyl 7 8 dihydropteridine  (unknownCompartment4)
   Genes: RPE_RS09340
2. Dihydropteroate synthase
   4-Aminobenzoate + 2 Amino 4 hydroxy 6 hydroxymethyl 7 8 dihydropteridine → Dihydropteroate + H2O  (unknownCompartment4)
   Genes: RPE_RS09350

Cholesterol metabolism
1. Farnesyltranstransferase, EC 2.5.1.29
   Farnesyl diphosphate + Isopentenyl diphosphate → Diphosphate + Geranylgeranyl diphosphate  (unknownCompartment4)
   Genes: RPE_RS06675

Amino acid metabolism: Cysteine and Methionine metabolism
1. Ferredoxin-sulfite reductase
   7 H+ + Sulfite + 6 Reduced ferredoxin → Hydrogen sulfide + 3 H2O + 6 Oxidized ferredoxin  (unknownCompartment4)
   Genes: RPE_RS25295
2. O-aceytlhomoserine thiol lyase
   O Acetyl L homoserine + Hydrogen sulfide → Acetate + L-Homocysteine  (unknownCompartment4)
   Genes: RPE_RS06875 or RPE_RS08670 or RPE_RS14335 or RPE_RS14340 or RPE_RS24375

Pyruvate metabolism/TCA Reactions
1. Phosphoenolpyruvate carboxylase
   Phosphoenolpyruvate + Bicarbonate → Phosphate + Oxaloacetate  (unknownCompartment4)
   Genes: RPE_RS09020

Phenylalanine, tyrosine and tryptophan biosynthesis
1. Anthranilate synthase 2, EC 4.1.3.27
   Chorismate + Ammonium → Anthranilate + Pyruvate + H2O + H+  (unknownCompartment4)
   Genes: RPE_RS22205

Methionine Salvage
1. Enolase-phosphatase E1, EC 3.1.3.77
   H2O + 2,3-diketo-5-methylthio-1-phosphopentane → Phosphate + 1,2-Dihydroxy-5-(methylthio)pent-1-en-3-one  (unknownCompartment4)
   Genes: RPE_RS13070
2. 1;2-dihydroxy-3-keto-5-methylthiopentene dioxygenase, EC 1.13.11.54
   O2 + 1,2-Dihydroxy-5-(methylthio)pent-1-en-3-one → 2 H+ + Formate + 2-keto-4-methylthiobutyrate  (unknownCompartment4)
   Genes: RPE_RS04595

Tetrahydrobiopterin
1. 6-pyruvoyltetrahydropterin synthase, EC 4.2.3.12
   2-Amino-4-hydroxy-6-(erythro-1,2,3-trihydroxypropyl)dihydropteridine triphosphate → Inorganic triphosphate + 6-Pyruvoyl-5,6,7,8-tetrahydropterin  (unknownCompartment4)
   Genes: RPE_RS19705
2. Sepiapterin reductase, EC 1.1.1.153
   2 H+ + 2 Nicotinamide adenine dinucleotide phosphate - reduced + 6-Pyruvoyl-5,6,7,8-tetrahydropterin → 2 Nicotinamide adenine dinucleotide phosphate + Tetrahydrobiopterin  (unknownCompartment4)

Cofactor biosynthesis: Biotin biosynthesis
1. Biotin synthase
   L-Cysteine + S-Adenosyl-L-methionine + Dethiobiotin → L-Alanine + H+ + 5'-Deoxyadenosine + L-Methionine + Biotin  (unknownCompartment4)
   Genes: RPE_RS11070 or RPE_RS09190

Biotin metabolism
1. Biotin acetyl CoA carboxylase ligase, EC 6.2.1.11, 6.3.4.10, 6.3.4.11
   H+ + ATP + Biotin → Diphosphate + Biotinyl 5 AMP  (unknownCompartment4)
   Genes: RPE_RS12730

Cofactor biosynthesis: Lipoate biosynthesis
1. Lipoate synthase
   2 L-Cysteine + 2 S-Adenosyl-L-methionine + 2 Reduced ferredoxin + Octanoate (protein bound) → 2 L-Alanine + 2 Oxidized ferredoxin + 2 5'-Deoxyadenosine + 2 L-Methionine + Lipoate (protein bound)  (unknownCompartment4)
   Genes: RPE_RS17150 and RPE_RS14910

Nucleotide sugar metabolism
1. UDP-D-glucuronate decarboxylase, EC 4.1.1.35
   H+ + UDP-D-glucuronate → CO2 + UDP-D-xylose  (unknownCompartment4)
   Genes: RPE_RS17505

Metabolism of other amino acids: Glutathione metabolism
1. Glutathione-specific gamma-glutamylcyclotransferase
   Reduced glutathione → Cys Gly + 5-Oxoproline  (unknownCompartment4)
   Genes: RPE_RS24110

PHB byosynthesis
1. Acetoacetyl CoA reductase, EC 1.1.1.36
   H+ + Nicotinamide adenine dinucleotide phosphate - reduced + Acetoacetyl-CoA → Nicotinamide adenine dinucleotide phosphate + (R)-3-Hydroxybutyryl-CoA  (unknownCompartment4)
   Genes: RPE_RS00840

Thiamine metabolism
1. 4 amino 5 hydroxymethyl 2 methylpyrimidine synthetase
   2 H+ + 5-amino-1-(5-phospho-D-ribosyl)imidazole → Glycolaldehyde + Phosphate + 4-Amino-5-hydroxymethyl-2-methylpyrimidine  (unknownCompartment4)
   Genes: RPE_RS10280
2. Thiazole synthesis from xylulose
   L-Cysteine + Oxidized ferredoxin + L-Tyrosine + 1-deoxy-D-xylulose → CO2 + Pyruvate + H2O + H+ + Ammonium + Reduced ferredoxin + 4-Hydroxy-benzyl alcohol + 4-Methyl-5-(2-hydroxyethyl)-thiazole  (unknownCompartment4)
   Genes: RPE_RS10385

IMP Biosynthesis
1. Phosphoribosylaminoimidazole carboxylase, EC 4.1.1.21
   CO2 + 5-amino-1-(5-phospho-D-ribosyl)imidazole ⇌ H+ + 5-amino-1-(5-phospho-D-ribosyl)imidazole-4-carboxylate  (unknownCompartment4)
   Genes: RPE_RS20405 and RPE_RS20435

Tryptophan metabolism
1. Aldehyde dehydrogenase (indole-3-acetaldehyde, NAD), EC 1.2.1.3
   H2O + Nicotinamide adenine dinucleotide + Indole 3 acetaldehyde → Nicotinamide adenine dinucleotide - reduced + 2 H+ + Indole 3 acetate  (unknownCompartment4)
   Genes: RPE_RS11340
2. Tryptophan transaminase, EC 2.6.1.27
   L-Tryptophan + 2-Oxoglutarate ⇌ L-Glutamate + Indolepyruvate  (unknownCompartment4)
   Genes: RPE_RS19440

beta-Alanine metabolism
1. Beta-Aminopropion aldehyde NAD+ oxidoreductase
   H2O + Nicotinamide adenine dinucleotide + Beta-Aminopropion aldehyde → Beta-Alanine + Nicotinamide adenine dinucleotide - reduced + 2 H+  (unknownCompartment4)
   Genes: RPE_RS19460
2. B alanine pyruvate aminotransferase, EC 2.6.1.18
   Beta-Alanine + Pyruvate → L-Alanine + Malonate semialdehyde  (unknownCompartment4)

Cofactor and Prosthetic Group Biosynthesis, Porphyrin and Chlorophyll Metabolism
1. Cobaltochelatase, EC 6.6.1.2
   Hydrogenobyrinate a,c diamide + H2O + Co2+ + ATP → Phosphate + ADP + 2 H+ + Cob(II)yrinate a,c diamide  (unknownCompartment4)
   Genes: RPE_RS00665 and RPE_RS00680 and RPE_RS11220

Nucleotide Metabolism
1. CTP synthase  NH3, EC 6.3.4.2
   UTP + ATP + Ammonium → Phosphate + ADP + 2 H+ + CTP  (unknownCompartment4)
   Genes: RPE_RS13015
2. Adenylate kinase (Inorganic triphosphate), EC 2.7.4.3
   Inorganic triphosphate + AMP ⇌ ADP + Diphosphate  (unknownCompartment4)
   Genes: RPE_RS17860

Polyprenyl Metabolism
1. Decaprenyl synthase, EC 2.5.1.91
   Farnesyl diphosphate + 7 Isopentenyl diphosphate → 7 Diphosphate + All trans Decaprenyl diphosphate  (unknownCompartment4)
   Genes: RPE_RS22065
2. Undecaprenyl-diphosphate synthase
   Isopentenyl diphosphate + All trans Decaprenyl diphosphate → Diphosphate + Undecaprenyl diphosphate  (unknownCompartment4)
   Genes: RPE_RS12825

Glycerolipid metabolism
1. D-Glyceraldehyde dehydrogenase, EC 1.2.1.3
   D-Glyceraldehyde + H2O + Nicotinamide adenine dinucleotide ⇌ Nicotinamide adenine dinucleotide - reduced + 2 H+ + (R)-Glycerate  (unknownCompartment4)
   Genes: RPE_RS11340
2. Alcohol dehydrogenase  glycerol  NADP, EC 1.1.1.2, 1.1.1.21, 1.1.1.372
   D-Glyceraldehyde + H+ + Nicotinamide adenine dinucleotide phosphate - reduced → Nicotinamide adenine dinucleotide phosphate + Glycerol  (unknownCompartment4)
   Genes: RPE_RS02930 or RPE_RS03040 or RPE_RS06215 or RPE_RS10125 or RPE_RS16545

Glyoxylate and dicarboxylate metabolism
1. Glycolate oxidase, EC 1.1.3.15
   O2 + Glycolate → Glyoxylate + Hydrogen peroxide  (unknownCompartment4)
   Genes: RPE_RS23455 or (RPE_RS10700 and RPE_RS10045) or (RPE_RS21815 and RPE_RS23435)
2. Serine-glyoxilate aminotransferase, EC 2.6.1.45
   Glyoxylate + L-Serine ⇌ Glycine + Hydroxypyruvate  (unknownCompartment4)
   Genes: RPE_RS04520

Hydrogen production
1. Bidirectional [NiFe] Hydrogenase, EC 1.12.1.3, 1.12.1.5
   H+ + Nicotinamide adenine dinucleotide phosphate - reduced ⇌ Hydrogen + Nicotinamide adenine dinucleotide phosphate  (unknownCompartment4)
   Genes: RPE_RS08615 or RPE_RS12665 or (RPE_RS23230 and RPE_RS08620) or RPE_RS12675 or RPE_RS19300 or (RPE_RS23225 and RPE_RS08625) or RPE_RS12680 or RPE_RS19285

Heme Degradation
1. Heme oxygenase 1, EC 1.14.99.3
   3 O2 + 5 H+ + Protoheme + 3 Nicotinamide adenine dinucleotide phosphate - reduced → Fe2+ + 3 H2O + Biliverdin cytosol + Carbon monoxide + 3 Nicotinamide adenine dinucleotide phosphate  (unknownCompartment4)
   Genes: RPE_RS06740 or RPE_RS06740

Gluconeogenesis
1. Pyruvate dehydrogenase (lipoamide), EC 1.2.4.1
   Pyruvate + H+ + Lipoamide → CO2 + S-Acetyldihydrolipoamide  (unknownCompartment4)
   Genes: RPE_RS13110
2. Pyruvate dehydrogenase (dihydrolipoamide) reversible, EC 2.3.1.12, 2.3.1.168
   Coenzyme A + S-Acetyldihydrolipoamide ⇌ Acetyl-CoA + Dihydrolipoamide  (unknownCompartment4)
   Genes: RPE_RS13120

Vitamin B6 metabolism
1. Pyridoxine oxidase, EC 1.1.3.12, 1.4.3.5
   O2 + Pyridoxine ⇌ Hydrogen peroxide + Pyridoxal  (unknownCompartment4)
   Genes: RPE_RS22950

Pyridoxine Metabolism
1. Pyridoxal oxidase, EC 1.4.3.5
   0.5 O2 + 2 H2O + Ammonium + Pyridoxal ⇌ 2 Hydrogen peroxide + Pyridoxamine  (unknownCompartment4)
   Genes: RPE_RS22950

Carbon fixation
1. Ribulose-bisphosphate carboxylase, EC 1.13.11, 4.1.1.39
   O2 + D-Ribulose 1,5-bisphosphate → 2-Phosphoglycolate + 2 H+ + 3-Phospho-D-glycerate  (unknownCompartment4)
   Genes: RPE_RS13470 or (RPE_RS06860 and RPE_RS06855)

Steroid biosynthesis
1. Squalene mutase (cyclizing), EC 5.4.99.17
   Squalene → Diploptene  (unknownCompartment4)
   Genes: RPE_RS22310
2. Squalene mutase (cyclizing), EC 4.2.1.129
   H2O + Squalene → Diplopterol  (unknownCompartment4)
   Genes: RPE_RS22310

Peptidoglycan biosynthesis
1. UDP-N-acetylmuramoyl-L-alanyl-D-glutamyl-L-lysyl-D-alanyl-D-alanine synthetase (gamma-glutamate)
   ATP + Reduced ferredoxin + D-Alanyl-D-alanine + UDP-N-acetylmuramoyl-L-alanyl-gamma-D-glutamyl-L-lysine → Phosphate + ADP + Oxidized ferredoxin + UDP-N-acetylmuramoyl-L-alanyl-gamma-D-glutamyl-L-lysyl-D-alanyl-D-alanine  (unknownCompartment4)
   Genes: RPE_RS10565
2. N-acetylmuramoyl-L-alanine amidase, EC 3.5.1.28
   H2O + N-Acetyl-D-muramoyl-L-alanine → L-Alanine + N-Acetyl-D-muramoate  (unknownCompartment4)

Benzoate degradation
1. 3-oxoadipyl-CoA thiolase, EC 2.3.1.16, 2.3.1.174
   Coenzyme A + 3-Oxoadipyl-CoA → Acetyl-CoA + Succinyl-CoA  (unknownCompartment4)
   Genes: RPE_RS01250

Alternate Carbon
1. Trans-aconitate methyltransferase, EC 2.1.1.144
   S-Adenosyl-L-methionine + Trans-Aconitate → S-Adenosyl-L-homocysteine + E-3-carboxy-2-pentenedioate 6-methyl ester  (unknownCompartment4)
   Genes: RPE_RS10250

Alternate Carbon and Nitrogen source, Amines and Polyamines Metabolism
1. Betaine-aldehyde dehydrogenase, EC 1.2.1.8
   H2O + Nicotinamide adenine dinucleotide phosphate + Betaine aldehyde → 2 H+ + Nicotinamide adenine dinucleotide phosphate - reduced + Glycine betaine  (unknownCompartment4)
   Genes: RPE_RS01120 or RPE_RS11340 or RPE_RS11955 or RPE_RS19575 or RPE_RS21155

Other Amino Acid Metabolism
1. Choline dehydrogenase, EC 1.1.1, 1.1.1.1
   Nicotinamide adenine dinucleotide + Choline → Nicotinamide adenine dinucleotide - reduced + H+ + Betaine aldehyde  (unknownCompartment4)
   Genes: RPE_RS18485
2. G glutamyltransferase, EC 2.3.2.2
   L-Alanine + Reduced glutathione → Cys Gly + 5 L Glutamyl L alanine  (unknownCompartment4)

Sulfite metabolism
1. Cyanide sulfurtransferase, EC 2.8.1.1
   Hydrogen cyanide + Thiosulfate → H+ + Sulfite + Thiocyanate  (unknownCompartment4)
   Genes: RPE_RS10200 or RPE_RS06110 or RPE_RS10100 or RPE_RS10205

Iron uptake and metabolism
1. Flavodoxin reductase (NADPH)
   Nicotinamide adenine dinucleotide phosphate - reduced + 2 Flavodoxin semi oxidized → H+ + Nicotinamide adenine dinucleotide phosphate + 2 Flavodoxin reduced  (unknownCompartment4)
   Genes: RPE_RS19060 and RPE_RS15510

Cofactor and Prosthetic Group Metabolism
1. Hydrogen peroxide reductase (thioredoxin), EC 1.11.1.15, 1.11.1.16
   Reduced thioredoxin + Hydrogen peroxide → Oxidized thioredoxin + 2 H2O  (unknownCompartment4)
   Genes: RPE_RS02305 and RPE_RS25145

Urea cycle and metabolism of amino groups
1. 4-Aminobutyraldehyde:NAD+ oxidoreductase, EC 1.2.1, 1.2.1.3
   H2O + Nicotinamide adenine dinucleotide phosphate + 4-Aminobutanal → 2 H+ + Nicotinamide adenine dinucleotide phosphate - reduced + 4-Aminobutanoate  (unknownCompartment4)
   Genes: RPE_RS11340

4 hydroxyphenylacetate catabolism
1. 4h2kpi Lyase, EC 4.1.2.52
   4-Hydroxy-2-ketopimelate → Pyruvate + Succinic semialdehyde  (unknownCompartment4)
   Genes: RPE_RS09075
2. 5 carboxymethyl 2 hydroxymuconate delta isomerase, EC 5.3.3.10
   5-Carboxymethyl-2-hydroxymuconate → 5-Carboxy-2-oxohept-3-enedioate  (unknownCompartment4)

Fatty Acid Degradation
1. Acyl-CoA dehydrogenase (hexanoyl-CoA), EC 1.3.1.44
   Nicotinamide adenine dinucleotide - reduced + H+ + Trans-Hex-2-enoyl-CoA → Nicotinamide adenine dinucleotide + Hexanoyl-CoA (n-C6:0CoA)  (unknownCompartment4)
   Genes: RPE_RS11970

Stickland Reaction
1. D-alanine transaminase, EC 2.6.1.21
   D-Alanine + 2-Oxoglutarate ⇌ D-Glutamate + Pyruvate  (unknownCompartment4)
   Genes: RPE_RS13865

Ubiquinone Biosynthesis
1. S-adenosylmethione:2-demthylmenaquinone methyltransferase (menaquinone 8)
   H+ + S-Adenosyl-L-methionine + 2-Demethylmenaquinone 8 → S-Adenosyl-L-homocysteine + Menaquinol 8  (unknownCompartment4)
   Genes: RPE_RS15240

Phenylacetyl-CoA pathway
1. 1,2-Dihydroxy-1,2-dihydrophenylacetyl-CoA Hydratase/Isomerase/Ketothiolase complex
   Coenzyme A + 2 H2O + 1,2-Dihydroxy-1,2-dihydrophenylacetyl-CoA → Hydrogen + H+ + Acetyl-CoA + (3S)-3-Hydroxyadipyl-CoA  (unknownCompartment4)
   Genes: RPE_RS19135 and RPE_RS05000 and RPE_RS05020

Methane metabolism
1. Formate dehydrogenase, EC 1.2.1.2
   Nicotinamide adenine dinucleotide + Formate → CO2 + Nicotinamide adenine dinucleotide - reduced  (unknownCompartment4)
   Genes: (RPE_RS18270 and RPE_RS23220) or (RPE_RS23215 and RPE_RS23225 and RPE_RS23230 and RPE_RS23235)

Sulfur metabolism
1. FMNH2 dependent monooxygenase
   O2 + Reduced FMN + Taurine → FMN C17H19N4O9P + H2O + H+ + Sulfite + Aminoacetaldehyde  (unknownCompartment4)
   Genes: RPE_RS16000
2. Sulfite oxidase, EC 1.8.3.1
   O2 + H2O + Sulfite → Sulfate + H+ + Hydrogen peroxide  (unknownCompartment4)

Channel-type facilitator
1. Potassium transport out via proton antiport
   Potassium (k_c_u) + H+ (h_e_u) → H+ (h_c_u) + Potassium (k_e_u)  (unknownCompartment4)
   Genes: RPE_RS19350 or RPE_RS19355 or RPE_RS19365 or RPE_RS19375

Starch and sucrose metabolism
1. Alpha glucosidase, EC 3.2.1.20
   H2O + Maltose → 2 D-Glucose  (unknownCompartment4)
   Genes: RPE_RS24310

1 2 Propanediol Catabolism
1. Methylmalonate-semialdehyde dehydrogenase (propanol), EC 1.2.1.87
   Coenzyme A + Nicotinamide adenine dinucleotide + Propanal ⇌ Nicotinamide adenine dinucleotide - reduced + H+ + Propanoyl-CoA  (unknownCompartment4)
   Genes: RPE_RS11955

Inositol Metabolism
1. Methylmalonate-semialdehyde dehydrogenase (malonic semialdehyde), EC 1.2.1, 1.2.1.18, 1.2.1.27
   Coenzyme A + Nicotinamide adenine dinucleotide + Malonate semialdehyde → CO2 + Nicotinamide adenine dinucleotide - reduced + Acetyl-CoA  (unknownCompartment4)
   Genes: RPE_RS11955
2. D-2,3-Diketo 4-deoxy-epi-inositol dehydratase, EC 3.7.1
   H2O + D-2,3-Diketo 4-deoxy-epi-inositol → H+ + 2-Deoxy-5-keto-D-gluconic acid  (unknownCompartment4)

Respiration
1. Polyphosphate kinase
   Diphosphate + ATP → Inorganic triphosphate + ADP  (unknownCompartment4)
   Genes: RPE_RS11060 or RPE_RS16455
2. Polyphosphate kinase
   Phosphate + ATP → ADP + Diphosphate  (unknownCompartment4)
   Genes: RPE_RS11060

Redox Metabolism
1. Peroxidase (multiple substrates), EC 1.11.1.21, 1.11.1.6, 1.11.1.7
   Hydrogen peroxide + Methanol → 2 H2O + Formaldehyde  (unknownCompartment4)
   Genes: RPE_RS01275

Nucleotides and nucleic acids
1. Phosphoribosylformylglycinamidine synthase, EC 6.3.5.3
   H2O + L-Glutamine + ATP + N2-Formyl-N1-(5-phospho-D-ribosyl)glycinamide → Phosphate + ADP + 2 H+ + 2-(Formamido)-N1-(5-phospho-D-ribosyl)acetamidine + L-Glutamate  (unknownCompartment4)
   Genes: RPE_RS08095 and RPE_RS08105 and RPE_RS08120
2. Uricase, EC 1.7.3.3
   O2 + 2 H2O + Urate → CO2 + Hydrogen peroxide + Allantoin  (unknownCompartment4)

SUCC transport
1. Succinate transport via ABC system
   H2O + ATP + Succinate → Phosphate + ADP + Succinate + H+  (unknownCompartment4)
   Genes: RPE_RS14450

Glycine, serine, alanine, and threonine metabolism
1. L-allo-Threonine Aldolase
   L-Allo-threonine → Acetaldehyde + Glycine  (unknownCompartment4)
   Genes: RPE_RS08210 or RPE_RS14110
2. Threonine aldolase
   L-Threonine → Acetaldehyde + Glycine  (unknownCompartment4)
   Genes: RPE_RS08210 or RPE_RS14110

ATP-driven transport
1. L-threonine transport via ABC system
   H2O + ATP + L-Threonine → Phosphate + ADP + H+ + L-Threonine  (unknownCompartment4)
   Genes: (RPE_RS07000 and RPE_RS08305 and RPE_RS08310 and RPE_RS08315 and RPE_RS08320) or (RPE_RS19265 and RPE_RS21045 and RPE_RS21060 and RPE_RS21145 and RPE_RS21115)

Aminosugars metabolism
1. Phosphoacetylglucosamine mutase, EC 5.4.2.3
   N-Acetyl-D-glucosamine 6-phosphate ⇌ N-Acetyl-D-glucosamine 1-phosphate  (unknownCompartment4)
   Genes: RPE_RS20830

Lysine biosynthesis
1. N-acetyl-L,L-diaminopimelate deacetylase, EC 3.5.1.47
   H2O + N6-Acetyl-LL-2,6-diaminoheptanedioate ⇌ LL-2,6-Diaminoheptanedioate + Acetate  (unknownCompartment4)
   Genes: RPE_RS09175
2. L-2,3,4,5-tetrahydrodipicolinate N2-acetyltransferase, EC 2.3.1.-, 2.3.1.89
   H2O + 2,3,4,5-Tetrahydrodipicolinate + Acetyl-CoA → Coenzyme A + N-Acetyl-L-2-amino-6-oxopimelate  (unknownCompartment4)
   Genes: RPE_RS21280 or RPE_RS05635 or RPE_RS08725

Fatty acid activation
1. Fatty acid  CoA ligase  hexadecanoate, EC 6.2.1.3
   Coenzyme A + ATP + Hexadecanoate (n-C16:0) → AMP + Diphosphate + Palmitoyl-CoA (n-C16:0CoA)  (unknownCompartment4)
   Genes: RPE_RS11305 or RPE_RS11915 or RPE_RS18900 or RPE_RS21120 or RPE_RS04265

Fatty acid synthesis
1. Fatty acid biosynthesis (n-C20:0)
   Malonyl-[acyl-carrier protein] + 3 H+ + 2 Nicotinamide adenine dinucleotide phosphate - reduced + Octadecanoyl-ACP (n-C18:0ACP) → Acyl carrier protein + CO2 + H2O + 2 Nicotinamide adenine dinucleotide phosphate + Eicosanoyl-ACP (n-C20:0)  (unknownCompartment4)
   Genes: RPE_RS00590 or RPE_RS01285 or RPE_RS02375 or RPE_RS08915 or RPE_RS11995

One carbon pool by folate
1. Glycine cleavage complex, EC 2.1.2.10
   5,6,7,8-Tetrahydrofolate + S Aminomethyldihydrolipoylprotein → 5,10-Methylenetetrahydrofolate + Ammonium + Dihydrolipolprotein  (unknownCompartment4)
   Genes: RPE_RS08020 and RPE_RS08025 and RPE_RS08030

Anaplerotic Pathway
1. Lactate dehydrogenase
   2 Pyruvate + Menaquinol 8 + Dihydrolipoyl carrier protein LarG ⇌ 2 D-Lactate + Menaquinone 8 + Lipoyl carrier protein LarG  (unknownCompartment4)
   Genes: RPE_RS10735

Other
1. Ammomnium proton dissociation
   H+ + Ammonia ⇌ Ammonium  (unknownCompartment4)

Phenylalanine metabolism
1. Phenylacetyl-CoA oxygenase/reductase
   O2 + Hydrogen + Phenylacetyl-CoA → 1,2-Dihydroxy-1,2-dihydrophenylacetyl-CoA  (unknownCompartment4)
   Genes: RPE_RS04970 and RPE_RS04975 and RPE_RS04980 and RPE_RS04985 and RPE_RS04990

Sterol Metabolism
1. Squalene synthase, EC 2.5.1.21
   2 Farnesyl diphosphate + H+ + Nicotinamide adenine dinucleotide phosphate - reduced → 2 Diphosphate + Nicotinamide adenine dinucleotide phosphate + Squalene  (unknownCompartment4)

Teichoic acid biosynthesis
1. Glycerol-3-phosphate cytidylyltransferase, EC 2.7.7.39
   Glycerol 3-phosphate + H+ + CTP → Diphosphate + CDPglycerol  (unknownCompartment4)

Aminosugar metabolism
1. CTP:N-acylneuraminate cytidylyltransferase, EC 2.7.7.43
   CTP + N-Acetylneuraminate → Diphosphate + CMP-N-acetylneuraminate  (unknownCompartment4)

Aromatic Acid Breakdown
1. Phenylacetyl CoA thioesterase, EC 3.1.2, 3.1.2.-, 3.1.2.20
   H2O + Phenylacetyl-CoA → Coenzyme A + Phenylacetic acid  (unknownCompartment4)
2. Phenylacetyl CoA thioesterase, EC 3.1.2, 3.1.2.20, 3.1.2.23
   H2O + 3 Hydroxyphenylacetyl CoA → Coenzyme A + 3 Hydroxyphenylacetic acid  (unknownCompartment4)

Other function
1. Beta lactamase, EC 3.5.2.6
   H2O + Penicillin ⇌ H+ + Penicilloic acid  (unknownCompartment4)

Pyruvate Met
1. Acylphosphatase (2), EC 3.6.1.7
   Acetyl phosphate + H2O → Phosphate + H+ + Acetate  (unknownCompartment4)

Aromatic Compounds Degradation, Toluene Pathway
1. 2 hydroxymuconic semi aldehyde, EC 3.7.1.9
   H2O + 2-Hydroxymuconate semialdehyde → 2 H+ + Formate + 2-Oxopent-4-enoate  (unknownCompartment4)
2. 2 hydroxymuconic semi aldehyde  p xylene, EC 3.7.1.9
   H2O + 2-Hydroxy-5-methyl-cis,cis-muconic semialdehyde → H+ + Formate + 2-Hydroxy-cis-hex-2,4-dienoate  (unknownCompartment4)

Aromatic Compounds Degradation, Gallic acid Metabolism
1. 4 oxalcitromalate aldolase, EC 4.1.3.17
   4-oxalcitromalate → Pyruvate + Oxaloacetate  (unknownCompartment4)
2. 4 oxalmesaconate isomerase, EC 5.3.3.10
   4-oxalomesaconate (keto form) ⇌ 4-Carboxy-2-hydroxyhexa-2,4-dienedioate  (unknownCompartment4)

UREA CYCLE
1. Urease, EC 3.5.1.5
   H2O + 2 H+ + Urea ⇌ CO2 + 2 Ammonium  (unknownCompartment4)
   Genes: RPE_RS18675 and RPE_RS18685 and RPE_RS18690 and RPE_RS18695

Urea cycle/amino group metabolism
1. L-Arginine amidinohydrolase, EC 3.5.3.1
   H2O + L-Arginine ⇌ Ornithine + Urea  (unknownCompartment4)
   Genes: RPE_RS13430

Transport, ABC system
1. Urea transport via ABC system (periplasm)
   H2O + ATP + Urea ⇌ Phosphate + ADP + H+ + Urea  (unknownCompartment4)
   Genes: RPE_RS02740 or RPE_RS02960 or RPE_RS04270 or RPE_RS05025 or RPE_RS07000
2. D amino valeric acid transport via ABC system periplasm
   H2O + ATP + 5-Aminopentanoate → Phosphate + ADP + H+ + 5-Aminopentanoate  (unknownCompartment4)
   Genes: RPE_RS09025 or RPE_RS24465

Cell wall
1. Hexosaminidase, EC 3.2.1.52
   H2O + chitob_c ⇌ 2 N-Acetyl-D-glucosamine  (unknownCompartment4)
   Genes: RPE_RS13510

Pentose and glucuronate interconversions
1. Arabinose reductase, EC 1.1.1.2, 1.1.1.21
   H+ + Nicotinamide adenine dinucleotide phosphate - reduced + L-Arabinose ⇌ Nicotinamide adenine dinucleotide phosphate + L Arabinitol  (unknownCompartment4)
   Genes: RPE_RS11930
2. Xylitol dehydrogenase D xyulose forming, EC 1.1.1.14, 1.1.1.9
   Nicotinamide adenine dinucleotide + Xylitol → Nicotinamide adenine dinucleotide - reduced + H+ + D-Xylulose  (unknownCompartment4)

Alternate Carbon source
1. Raffinose hydrolase, EC 3.2.1.26
   H2O + Raffinose → D-Fructose + Melibiose  (unknownCompartment4)
   Genes: RPE_RS02195 or RPE_RS02200 or RPE_RS02210 or RPE_RS02730 or RPE_RS06955

Galactose metabolism
1. STACHGALACT, EC 3.2.1.22, 3.2.1.26
   H2O + Stachyose → D-Galactose + Raffinose  (unknownCompartment4)
2. Raffinose galactohydrolase, EC 3.2.1, 3.2.1.22
   H2O + Raffinose → D-Galactose  (unknownCompartment4)

Alternate Carbon, Butanediol Metabolism
1. Acetoin dehydrogenase
   Coenzyme A + Nicotinamide adenine dinucleotide + R Acetoin → Acetaldehyde + Nicotinamide adenine dinucleotide - reduced + H+ + Acetyl-CoA  (unknownCompartment4)
   Genes: RPE_RS13100 and RPE_RS13110